Psychrobacter_sp__S23_bc19__testmultiplegenomes_RAST_fbamodel_SEED_model (TheMEMOLab/SalmonMicrobialGenomeAtlas_SMGA): Propanoate metabolism
Organism: Psychrobacter sp.
9 reactions and 11 genes.
The model file names no subsystems; reactions are grouped by the subsystem or pathway that their identifiers have in BiGG, VMH, KEGG or MetaCyc, so a group may be only a fragment of its pathway.

1. 2S 3R 3 hydroxybutane 1 2 3 tricarboxylate pyruvate lyase succinate forming (rxn00289_c0), EC 4.1.3.30
   Methylisocitrate <=> Pyruvate + Succinate  (cytosol_0)
   Genes: Psychrobacter_sp._S23_bc19__testmultiplegenomes.RAST.CDS.1242

2. Propionyladenylate CoA propionyltransferase (rxn00675_c0), EC 6.2.1.1, 6.2.1.17
   CoA + Propionyladenylate => AMP + H+ + Propionyl-CoA  (cytosol_0)
   Genes: Psychrobacter_sp._S23_bc19__testmultiplegenomes.RAST.CDS.2588

3. propanoyl CoA phosphate propanoyltransferase (rxn00670_c0), EC 2.3.1.-, 2.3.1.222, 2.3.1.8
   Phosphate + Propionyl-CoA <=> CoA + Propionyl phosphate  (cytosol_0)
   Genes: Psychrobacter_sp._S23_bc19__testmultiplegenomes.RAST.CDS.2567

4. propanoyl CoA oxaloacetate C propanoyltransferase thioester hydrolysing 1 carboxyethyl forming (rxn00679_c0), EC 2.3.3.5, 4.1.3.31
   H2O + Oxaloacetate + Propionyl-CoA => CoA + H+ + 2-Methylcitrate  (cytosol_0)
   Genes: Psychrobacter_sp._S23_bc19__testmultiplegenomes.RAST.CDS.1240

5. 2-Hydroxybutane-1,2,3-tricarboxylate hydro-lyase (rxn03060_c0), EC 4.2.1.79
   2-Methylcitrate <=> H2O + cis-2-Methylaconitate  (cytosol_0)
   Genes: Psychrobacter_sp._S23_bc19__testmultiplegenomes.RAST.CDS.1228

6. (2S,3R)-3-Hydroxybutane-1,2,3-tricarboxylate hydro-lyase (rxn03061_c0), EC 4.2.1.99
   Methylisocitrate <=> H2O + cis-2-Methylaconitate  (cytosol_0)
   Genes: Psychrobacter_sp._S23_bc19__testmultiplegenomes.RAST.CDS.760

7. Propanoate:CoA ligase (ADP-forming) (rxn00669_c0), EC 6.2.1.13
   ATP + CoA + Propionate => ADP + Phosphate + Propionyl-CoA  (cytosol_0)
   Genes: Psychrobacter_sp._S23_bc19__testmultiplegenomes.RAST.CDS.1545

8. aldose reductase (methylglyoxal) (rxn01832_c0), EC 1.1.1.-
   NADPH + H+ + 2-Oxopropanal <=> NADP + Acetol  (cytosol_0)
   Genes: Psychrobacter_sp._S23_bc19__testmultiplegenomes.RAST.CDS.1560

9. Propane-1,3-diol:NAD+ 1-oxidoreductase (rxn01710_c0), EC 1.1.1.1, 1.1.1.202
   NADH + H+ + Propanal <=> NAD + Optal  (cytosol_0)
   Genes: Psychrobacter_sp._S23_bc19__testmultiplegenomes.RAST.CDS.1920 or Psychrobacter_sp._S23_bc19__testmultiplegenomes.RAST.CDS.1416 or Psychrobacter_sp._S23_bc19__testmultiplegenomes.RAST.CDS.538

Genes: Psychrobacter_sp._S23_bc19__testmultiplegenomes.RAST.CDS.2567, Psychrobacter_sp._S23_bc19__testmultiplegenomes.RAST.CDS.1240, Psychrobacter_sp._S23_bc19__testmultiplegenomes.RAST.CDS.1242, Psychrobacter_sp._S23_bc19__testmultiplegenomes.RAST.CDS.2588, Psychrobacter_sp._S23_bc19__testmultiplegenomes.RAST.CDS.1545, Psychrobacter_sp._S23_bc19__testmultiplegenomes.RAST.CDS.1228, Psychrobacter_sp._S23_bc19__testmultiplegenomes.RAST.CDS.760, Psychrobacter_sp._S23_bc19__testmultiplegenomes.RAST.CDS.1560, Psychrobacter_sp._S23_bc19__testmultiplegenomes.RAST.CDS.1920, Psychrobacter_sp._S23_bc19__testmultiplegenomes.RAST.CDS.1416, Psychrobacter_sp._S23_bc19__testmultiplegenomes.RAST.CDS.538